One subsystem of bin15_SPAdes_re-assembly_contigs.fa_assembly.RAST.mdl (vicru93/Community-scale-metabolic-modelling-in-AD), a genome-scale metabolic model of an organism or community that the file does not name: 9 reactions and 11 genes.
The model file names no subsystems; reactions are grouped by the subsystem or pathway that their identifiers have in BiGG, VMH, KEGG or MetaCyc, so a group may be only a fragment of its pathway.

1. 5-methyltetrahydrofolate:NADP+ oxidoreductase, EC 1.5.1.20
   NADP + 5-Methyltetrahydrofolate <-> NADPH + H+ + 5-10-Methylenetetrahydrofolate  (cytosol)
   Genes: bin15_SPAdes_re-assembly_contigs.fa_assembly.RAST.CDS.1595

2. 5-methyltetrahydrofolate:NAD+ oxidoreductase, EC 1.5.1.20
   NAD + 5-Methyltetrahydrofolate <-> NADH + H+ + 5-10-Methylenetetrahydrofolate  (cytosol)
   Genes: bin15_SPAdes_re-assembly_contigs.fa_assembly.RAST.CDS.1595

3. Formate:tetrahydrofolate ligase (ADP-forming), EC 6.3.4.3
   ATP + Formate + Tetrahydrofolate -> ADP + Phosphate + 10-Formyltetrahydrofolate  (cytosol)
   Genes: bin15_SPAdes_re-assembly_contigs.fa_assembly.RAST.CDS.948_mRNA and bin15_SPAdes_re-assembly_contigs.fa_assembly.RAST.CDS.948

4. rxn03005, EC 2.1.2.2
   2 H+ + Tetrahydrofolate + N-Formyl-GAR <-> H2O + 5-10-Methenyltetrahydrofolate + GAR  (cytosol)
   Genes: bin15_SPAdes_re-assembly_contigs.fa_assembly.RAST.CDS.810_mRNA and bin15_SPAdes_re-assembly_contigs.fa_assembly.RAST.CDS.810

5. S-Aminomethyldihydrolipoylprotein:(6S)-tetrahydrofolate aminomethyltransferase (ammonia-forming), EC 2.1.2.10
   H2O + 5-10-Methenyltetrahydrofolate <-> H+ + 5-Formyltetrahydrofolate  (cytosol)
   Genes: bin15_SPAdes_re-assembly_contigs.fa_assembly.RAST.CDS.2214_mRNA and bin15_SPAdes_re-assembly_contigs.fa_assembly.RAST.CDS.2214

6. 5-Formyltetrahydrofolate cyclo-ligase (ADP-forming), EC 6.3.3.2
   ATP + 5-Formyltetrahydrofolate -> ADP + Phosphate + 5-10-Methenyltetrahydrofolate  (cytosol)
   Genes: bin15_SPAdes_re-assembly_contigs.fa_assembly.RAST.CDS.1424_mRNA and bin15_SPAdes_re-assembly_contigs.fa_assembly.RAST.CDS.1424

7. 5,10-methylenetetrahydrofolate:NADP+ oxidoreductase, EC 1.5.1.5
   NADPH + 5-10-Methenyltetrahydrofolate -> NADP + 5-10-Methylenetetrahydrofolate  (cytosol)

8. 5,6,7,8-Tetrahydrofolate:NADP+ oxidoreductase, EC 1.5.1.3
   NADP + Tetrahydrofolate <-> NADPH + H+ + Dihydrofolate  (cytosol)
   Genes: bin15_SPAdes_re-assembly_contigs.fa_assembly.RAST.CDS.1322_mRNA and bin15_SPAdes_re-assembly_contigs.fa_assembly.RAST.CDS.1322

9. Dihydrofolate:NADP+ oxidoreductase, EC 1.5.1.3
   NADP + Dihydrofolate <-> NADPH + H+ + Folate  (cytosol)
   Genes: bin15_SPAdes_re-assembly_contigs.fa_assembly.RAST.CDS.1322_mRNA and bin15_SPAdes_re-assembly_contigs.fa_assembly.RAST.CDS.1322

Genes: bin15_SPAdes_re-assembly_contigs.fa_assembly.RAST.CDS.1595, bin15_SPAdes_re-assembly_contigs.fa_assembly.RAST.CDS.1424_mRNA, bin15_SPAdes_re-assembly_contigs.fa_assembly.RAST.CDS.1424, bin15_SPAdes_re-assembly_contigs.fa_assembly.RAST.CDS.948_mRNA, bin15_SPAdes_re-assembly_contigs.fa_assembly.RAST.CDS.948, bin15_SPAdes_re-assembly_contigs.fa_assembly.RAST.CDS.810_mRNA, bin15_SPAdes_re-assembly_contigs.fa_assembly.RAST.CDS.810, bin15_SPAdes_re-assembly_contigs.fa_assembly.RAST.CDS.2214_mRNA, bin15_SPAdes_re-assembly_contigs.fa_assembly.RAST.CDS.2214, bin15_SPAdes_re-assembly_contigs.fa_assembly.RAST.CDS.1322_mRNA, bin15_SPAdes_re-assembly_contigs.fa_assembly.RAST.CDS.1322

Subsystem: One carbon pool by folate